A KEGG organism pathway
Organism: Paraburkholderia terricola (Prokaryotes > Bacteria > Betaproteobacteria > Paraburkholderia)
Genes are placed on KEGG's reference pathway by orthology. The organism may not use every step.
Only part of this genome's gene assignments is listed here. (part 3 of 3)

## Further reactions
  S-Adenosylmethioninamine + Putrescine <=> Spermidine. S-Adenosylmethioninamine + Putrescine <=> 5'-Methylthioadenosine + Spermidine (R01920, EC 2.5.1.16). Catalysed by spermidine synthase: CUJ90_06725, CUJ90_15515.
  sn-Glycerol 3-phosphate <=> Glycerone phosphate. sn-Glycerol 3-phosphate + NAD+ <=> Glycerone phosphate + NADH + H+ (R00842, EC 1.1.1.94). Catalysed by glycerol-3-phosphate dehydrogenase (NAD(P)+): CUJ90_01530.
  sn-Glycerol 3-phosphate <=> Glycerone phosphate. sn-Glycerol 3-phosphate + NADP+ <=> Glycerone phosphate + NADPH + H+ (R00844, EC 1.1.1.94). Catalysed by glycerol-3-phosphate dehydrogenase (NAD(P)+): CUJ90_01530.
  sn-Glycerol 3-phosphate <=> Glycerone phosphate. sn-Glycerol 3-phosphate + FAD <=> Glycerone phosphate + FADH2 (R00848, EC 1.1.5.3). Catalysed by glycerol-3-phosphate dehydrogenase: CUJ90_15185.
  sn-Glycerol 3-phosphate <=> 1-Acyl-sn-glycerol 3-phosphate. Acyl phosphate + sn-Glycerol 3-phosphate <=> 1-Acyl-sn-glycerol 3-phosphate + Orthophosphate (R12241, EC 2.3.1.275). Catalysed by acyl phosphate:glycerol-3-phosphate acyltransferase: CUJ90_14625.
  D-Ribulose 5-phosphate <=> D-Xylulose 5-phosphate (R01529, EC 5.1.3.1). Catalysed by ribulose-phosphate 3-epimerase: CUJ90_16030, rpe (CUJ90_28025).
  2-Polyprenyl-6-methoxyphenol <=> 2-Polyprenyl-6-methoxy-1,4-benzoquinone. 2-Polyprenyl-6-methoxyphenol + Oxygen <=> 2-Polyprenyl-6-methoxy-1,4-benzoquinone + H2O (R08773, EC 1.14.13.-). Catalysed by 2-octaprenyl-6-methoxyphenol hydroxylase: CUJ90_15275.
  2-Polyprenyl-6-methoxy-1,4-benzoquinone <=> 2-Polyprenyl-3-methyl-6-methoxy-1,4-benzoquinone. 2-Polyprenyl-6-methoxy-1,4-benzoquinone + S-Adenosyl-L-methionine <=> 2-Polyprenyl-3-methyl-6-methoxy-1,4-benzoquinone + S-Adenosyl-L-homocysteine (R08774). Catalysed by demethylmenaquinone methyltransferase / 2-methoxy-6-polyprenyl-1,4-benzoquinol methylase: CUJ90_02100.
  2-Polyprenyl-3-methyl-6-methoxy-1,4-benzoquinone <=> 2-Polyprenyl-3-methyl-5-hydroxy-6-methoxy-1,4-benzoquinone. 2-Polyprenyl-3-methyl-6-methoxy-1,4-benzoquinone + Reduced acceptor + Oxygen <=> 2-Polyprenyl-3-methyl-5-hydroxy-6-methoxy-1,4-benzoquinone + Acceptor + H2O (R08775, EC 1.14.13.-). Catalysed by 3-demethoxyubiquinol 3-hydroxylase: CUJ90_15940.
  D-Fructose 1,6-bisphosphate <=> Glycerone phosphate + D-Glyceraldehyde 3-phosphate (R01068, EC 4.1.2.13). Catalysed by fructose-bisphosphate aldolase, class I: CUJ90_30545; fructose-bisphosphate aldolase, class II: CUJ90_14950, CUJ90_28020.
  D-Glyceraldehyde 3-phosphate <=> Glycerone phosphate (R01015, EC 5.3.1.1). Catalysed by triosephosphate isomerase (TIM): CUJ90_05205.
  D-Glyceraldehyde 3-phosphate <=> 3-Phospho-D-glyceroyl phosphate. D-Glyceraldehyde 3-phosphate + Orthophosphate + NAD+ <=> 3-Phospho-D-glyceroyl phosphate + NADH + H+ (R01061, EC 1.2.1.12). Catalysed by glyceraldehyde 3-phosphate dehydrogenase (phosphorylating): gap (CUJ90_15505).
  D-Glyceraldehyde 3-phosphate + D-Fructose 6-phosphate <=> D-Erythrose 4-phosphate + D-Xylulose 5-phosphate. D-Fructose 6-phosphate + D-Glyceraldehyde 3-phosphate <=> D-Erythrose 4-phosphate + D-Xylulose 5-phosphate (R01067, EC 2.2.1.1). Catalysed by transketolase: CUJ90_08205, CUJ90_08210, tkt (CUJ90_15510), tkt (CUJ90_28015), tkt (CUJ90_30410).
  D-Glyceraldehyde 3-phosphate + Sedoheptulose 7-phosphate <=> D-Xylulose 5-phosphate + D-Ribose 5-phosphate. Sedoheptulose 7-phosphate + D-Glyceraldehyde 3-phosphate <=> D-Ribose 5-phosphate + D-Xylulose 5-phosphate (R01641, EC 2.2.1.1). Catalysed by transketolase: CUJ90_08205, CUJ90_08210, tkt.
  D-Ribose 5-phosphate <=> 5-Phospho-alpha-D-ribose 1-diphosphate. ATP + D-Ribose 5-phosphate <=> AMP + 5-Phospho-alpha-D-ribose 1-diphosphate (R01049, EC 2.7.6.1). Catalysed by ribose-phosphate pyrophosphokinase: CUJ90_01750.
  D-Ribose 5-phosphate <=> D-Ribulose 5-phosphate (R01056, EC 5.3.1.6). Catalysed by ribose 5-phosphate isomerase A: CUJ90_07225.
  D-Glyceraldehyde 3-phosphate + Sedoheptulose 7-phosphate <=> D-Erythrose 4-phosphate + D-Fructose 6-phosphate. Sedoheptulose 7-phosphate + D-Glyceraldehyde 3-phosphate <=> D-Erythrose 4-phosphate + D-Fructose 6-phosphate (R08575, EC 2.2.1.2). Catalysed by transaldolase: tal (CUJ90_04670).
  D-Fructose 6-phosphate <=> D-Fructose 1,6-bisphosphate. D-Fructose 1,6-bisphosphate + H2O <=> D-Fructose 6-phosphate + Orthophosphate (R00762, EC 3.1.3.11). Catalysed by fructose-1,6-bisphosphatase I / sedoheptulose-1,7-bisphosphatase: CUJ90_28005; fructose-1,6-bisphosphatase I: CUJ90_13950.
  2-Oxoadipate <=> Glutaryl-CoA. 2-Oxoadipate + CoA + NAD+ <=> Glutaryl-CoA + CO2 + NADH + H+ (R01933, EC 1.2.1.-). Catalysed by dihydrolipoyl dehydrogenase: lpdA; 2-oxoglutarate dehydrogenase E2 component (dihydrolipoamide succinyltransferase): CUJ90_11035.
  Glutaryl-CoA <=> Crotonoyl-CoA. Glutaryl-CoA + Electron-transferring flavoprotein <=> Crotonoyl-CoA + Reduced electron-transferring flavoprotein + CO2 (R02488, EC 1.3.8.6). Catalysed by glutaryl-CoA dehydrogenase: CUJ90_02740, CUJ90_05785.
  Indole <=> L-Tryptophan. L-Serine + Indole <=> L-Tryptophan + H2O (R00674, EC 4.2.1.20). Catalysed by tryptophan synthase alpha chain: CUJ90_24390; tryptophan synthase beta chain: trpB.
  Urea <=> Urea-1-carboxylate. ATP + Urea + HCO3- <=> ADP + Orthophosphate + Urea-1-carboxylate (R00774, EC 6.3.4.6). Catalysed by urea/guanidine carboxylase: uca (CUJ90_03345).
  Urea-1-carboxylate <=> CO2. Urea-1-carboxylate + H2O <=> 2 CO2 + 2 Ammonia (R00005, EC 3.5.1.54). Catalysed by allophanate hydrolase: atzF (CUJ90_03350).
  L-Arginine <=> L-Citrulline. L-Arginine + H2O <=> L-Citrulline + Ammonia (R00552, EC 3.5.3.6). Catalysed by arginine deiminase: CUJ90_08880.
  L-Arginine <=> Agmatine. L-Arginine <=> Agmatine + CO2 (R00566, EC 4.1.1.19). Catalysed by arginine decarboxylase: CUJ90_03805.
  Isocitrate <=> Oxalosuccinate. Isocitrate + NADP+ <=> Oxalosuccinate + NADPH + H+ (R01899, EC 1.1.1.42). Catalysed by isocitrate dehydrogenase: CUJ90_14430, CUJ90_22545.
  Oxalosuccinate <=> 2-Oxoglutarate. Oxalosuccinate <=> 2-Oxoglutarate + CO2 (R00268, EC 1.1.1.42). Catalysed by isocitrate dehydrogenase: CUJ90_14430, CUJ90_22545.
  (S)-Malate <=> Oxaloacetate. (S)-Malate + Quinone <=> Oxaloacetate + Hydroquinone (R00361, EC 1.1.5.4). Catalysed by malate dehydrogenase (quinone): mqo (CUJ90_23035).
  (S)-Malate <=> Fumarate. (S)-Malate <=> Fumarate + H2O (R01082, EC 4.2.1.2). Catalysed by fumarate hydratase, class I: CUJ90_05620; fumarate hydratase, class II: fumC (CUJ90_13405).
  D-Glucose 1-phosphate <=> alpha-D-Glucose 6-phosphate (R00959, EC 5.4.2.2). Catalysed by phosphomannomutase / phosphoglucomutase: CUJ90_03375.
  alpha-D-Glucose 6-phosphate <=> beta-D-Glucose 6-phosphate (R02739, EC 5.3.1.9). Catalysed by glucose-6-phosphate isomerase: CUJ90_08385.
  beta-D-Glucose 6-phosphate <=> D-Glucono-1,5-lactone 6-phosphate. beta-D-Glucose 6-phosphate + NADP+ <=> D-Glucono-1,5-lactone 6-phosphate + NADPH + H+ (R02736, EC 1.1.1.363, 1.1.1.49). Catalysed by glucose-6-phosphate 1-dehydrogenase: zwf (CUJ90_03830), zwf (CUJ90_18625), CUJ90_23380.
  D-Glucono-1,5-lactone 6-phosphate <=> 6-Phospho-D-gluconate. D-Glucono-1,5-lactone 6-phosphate + H2O <=> 6-Phospho-D-gluconate (R02035, EC 3.1.1.31). Catalysed by 6-phosphogluconolactonase: pgl (CUJ90_03825); 6-phosphogluconolactonase: CUJ90_04735, CUJ90_08285.
  6-Phospho-D-gluconate <=> D-Ribulose 5-phosphate. 6-Phospho-D-gluconate + NADP+ <=> D-Ribulose 5-phosphate + CO2 + NADPH + H+ (R01528, EC 1.1.1.44). Catalysed by 6-phosphogluconate dehydrogenase: CUJ90_27060.
  6-Phospho-D-gluconate <=> D-Ribulose 5-phosphate. 6-Phospho-D-gluconate + NAD+ <=> D-Ribulose 5-phosphate + CO2 + NADH + H+ (R10221, EC 1.1.1.343). Catalysed by 6-phosphogluconate dehydrogenase: CUJ90_27060.
  beta-D-Glucose 6-phosphate <=> D-Glucono-1,5-lactone 6-phosphate. beta-D-Glucose 6-phosphate + NAD+ <=> D-Glucono-1,5-lactone 6-phosphate + NADH + H+ (R10907, EC 1.1.1.363). Catalysed by glucose-6-phosphate 1-dehydrogenase: zwf, CUJ90_23380.
  alpha-D-Glucose 6-phosphate <=> beta-D-Fructose 6-phosphate (R02740, EC 5.3.1.9). Catalysed by glucose-6-phosphate isomerase: CUJ90_08385.
  alpha-D-Glucose 6-phosphate <=> D-Fructose 6-phosphate (R13199, EC 5.3.1.9). Catalysed by glucose-6-phosphate isomerase: CUJ90_08385.
  D-Glucose 1-phosphate <=> D-Glucose 6-phosphate (R08639, EC 5.4.2.2). Catalysed by phosphomannomutase / phosphoglucomutase: CUJ90_03375.
  D-Glucose 6-phosphate <=> D-Glucose. ATP + D-Glucose <=> ADP + D-Glucose 6-phosphate (R00299, EC 2.7.1.2). Catalysed by glucokinase: CUJ90_03820.
  D-Glucose <=> D-Glucono-1,5-lactone. D-Glucose + Quinone <=> D-Glucono-1,5-lactone + Hydroquinone (R00305, EC 1.1.5.9). Catalysed by glucose dehydrogenase: CUJ90_30365.
  D-Glucono-1,5-lactone <=> D-Gluconic acid. D-Glucono-1,5-lactone + H2O <=> D-Gluconic acid (R01519, EC 3.1.1.17). Catalysed by gluconolactonase: CUJ90_21985, CUJ90_25750.
  D-Gluconic acid <=> 6-Phospho-D-gluconate. ATP + D-Gluconic acid <=> ADP + 6-Phospho-D-gluconate (R01737, EC 2.7.1.12). Catalysed by gluconokinase: CUJ90_15410.
  D-Glucose <=> D-Glucono-1,5-lactone. D-Glucose + Ubiquinone <=> D-Glucono-1,5-lactone + Ubiquinol (R06620, EC 1.1.5.2). Catalysed by quinoprotein glucose dehydrogenase: CUJ90_09150.
  D-Glucose 6-phosphate <=> D-Fructose 6-phosphate (R00771, EC 5.3.1.9). Catalysed by glucose-6-phosphate isomerase: CUJ90_08385.
  1D-myo-Inositol 3-phosphate <=> myo-Inositol. 1D-myo-Inositol 3-phosphate + H2O <=> myo-Inositol + Orthophosphate (R01187, EC 3.1.3.25). Catalysed by myo-inositol-1(or 4)-monophosphatase: CUJ90_06535.
  myo-Inositol <=> 2,4,6/3,5-Pentahydroxycyclohexanone. myo-Inositol + NAD+ <=> 2,4,6/3,5-Pentahydroxycyclohexanone + NADH + H+ (R01183, EC 1.1.1.18). Catalysed by myo-inositol 2-dehydrogenase / D-chiro-inositol 1-dehydrogenase: CUJ90_12615, iolG (CUJ90_12620), iolG (CUJ90_20120), iolG (CUJ90_31505).
  Starch <=> D-Glucose 1-phosphate. Starch + Orthophosphate <=> Amylose + D-Glucose 1-phosphate (R02111, EC 2.4.1.1). Catalysed by glycogen phosphorylase: CUJ90_27105; 4-alpha-glucanotransferase: malQ (CUJ90_24455).
  Starch <=> Maltose + Dextrin. Starch <=> Dextrin + Maltose (R02112, EC 3.2.1.1). Catalysed by maltose alpha-D-glucosyltransferase / alpha-amylase: CUJ90_21505, treS (CUJ90_24475).
  Maltodextrin <=> Maltose. Maltodextrin + H2O <=> Maltose (R11262, EC 3.2.1.1). Catalysed by maltose alpha-D-glucosyltransferase / alpha-amylase: CUJ90_21505, treS.
  alpha,alpha-Trehalose <=> D-Glucose. alpha,alpha-Trehalose + H2O <=> 2 D-Glucose (R00010, EC 3.2.1.28). Catalysed by alpha,alpha-trehalase: CUJ90_30245.
  L-Homoserine <=> O-Succinyl-L-homoserine. Succinyl-CoA + L-Homoserine <=> CoA + O-Succinyl-L-homoserine (R01777, EC 2.3.1.46). Catalysed by homoserine O-acetyltransferase/O-succinyltransferase: CUJ90_00410.
  Succinate <=> Succinyl-CoA. ATP + Succinate + CoA <=> ADP + Orthophosphate + Succinyl-CoA (R00405, EC 6.2.1.5). Catalysed by succinyl-CoA synthetase alpha subunit: CUJ90_15030; succinyl-CoA synthetase beta subunit: CUJ90_15035.
  Succinate <=> Fumarate. Quinone + Succinate <=> Hydroquinone + Fumarate (R02164, EC 1.3.5.1). Catalysed by succinate dehydrogenase flavoprotein subunit: CUJ90_24305; succinate dehydrogenase iron-sulfur subunit: sdhB (CUJ90_24310); succinate dehydrogenase cytochrome b subunit: sdhC (CUJ90_24295); succinate dehydrogenase membrane anchor subunit: sdhD (CUJ90_24300).
  Succinate <=> Succinyl-CoA. Succinyl-CoA + Acetate <=> Acetyl-CoA + Succinate (R10343, EC 2.8.3.18). Catalysed by succinyl-CoA:acetate CoA-transferase: CUJ90_19110.
  L-Threonine <=> Glycine. L-Threonine <=> Glycine + Acetaldehyde (R00751, EC 4.1.2.48). Catalysed by threonine aldolase: CUJ90_12745, CUJ90_27090.
  L-Threonine <=> 2-Oxobutanoate. L-Threonine <=> 2-Oxobutanoate + Ammonia (R00996, EC 4.3.1.19). Catalysed by threonine dehydratase: ilvA, CUJ90_07960, CUJ90_21855.
  Penicillin <=> 6-Aminopenicillanate. Penicillin + H2O <=> Carboxylate + 6-Aminopenicillanate (R02170, EC 3.5.1.11). Catalysed by penicillin G amidase: CUJ90_30720.
  Penicillin <=> Penicilloic acid. Penicillin + H2O <=> Penicilloic acid (R06363, EC 3.5.2.6). Catalysed by beta-lactamase class A: CUJ90_22715.
  Fe-coproporphyrin III <=> Coproporphyrin III. Fe-coproporphyrin III + 2 H+ <=> Coproporphyrin III + Fe2+ (R11329, EC 4.99.1.9). Catalysed by protoporphyrin/coproporphyrin ferrochelatase: CUJ90_02525.
  Aminofructose 6-phosphate <=> Iminoerythrose 4-phosphate. Aminofructose 6-phosphate + D-Ribose 5-phosphate <=> Iminoerythrose 4-phosphate + Sedoheptulose 7-phosphate (R06590, EC 2.2.1.1). Catalysed by transketolase: CUJ90_08205, CUJ90_08210, tkt.
  AMP <=> ADP. ATP + AMP <=> 2 ADP (R00127, EC 2.7.4.3). Catalysed by adenylate kinase: CUJ90_14575.
  IMP <=> 1-(5'-Phosphoribosyl)-5-formamido-4-imidazolecarboxamide. IMP + H2O <=> 1-(5'-Phosphoribosyl)-5-formamido-4-imidazolecarboxamide (R01127, EC 3.5.4.10). Catalysed by phosphoribosylaminoimidazolecarboxamide formyltransferase / IMP cyclohydrolase: purH (CUJ90_15290).
  IMP <=> Xanthosine 5'-phosphate. IMP + NAD+ + H2O <=> Xanthosine 5'-phosphate + NADH + H+ (R01130, EC 1.1.1.205). Catalysed by IMP dehydrogenase: CUJ90_10395.
  Xanthosine 5'-phosphate <=> Xanthine. Xanthosine 5'-phosphate + Diphosphate <=> Xanthine + 5-Phospho-alpha-D-ribose 1-diphosphate (R02142, EC 2.4.2.8). Catalysed by hypoxanthine phosphoribosyltransferase: CUJ90_15740.
  Xanthosine 5'-phosphate <=> Xanthosine. Xanthosine 5'-phosphate + H2O <=> Xanthosine + Orthophosphate (R02719, EC 3.1.3.5). Catalysed by 5'-nucleotidase: CUJ90_02075; 5'/3'-nucleotidase: CUJ90_07785.
  Xanthosine <=> Xanthine. Xanthosine + H2O <=> Xanthine + D-Ribose (R02143, EC 3.2.2.1). Catalysed by purine nucleosidase: CUJ90_18535.
  Xanthosine <=> Xanthine. Xanthosine + Orthophosphate <=> Xanthine + alpha-D-Ribose 1-phosphate (R02297, EC 2.4.2.1). Catalysed by purine/pyrimidine-nucleoside phosphorylase: CUJ90_06875.
  L-Asparagine <=> L-Aspartate. L-Asparagine + H2O <=> L-Aspartate + Ammonia (R00485, EC 3.5.1.1). Catalysed by L-asparaginase: CUJ90_07505; L-asparaginase / beta-aspartyl-peptidase: CUJ90_14250.
  Sulfate <=> Adenylyl sulfate. ATP + Sulfate <=> Diphosphate + Adenylyl sulfate (R00529, EC 2.7.7.4). Catalysed by sulfate adenylyltransferase subunit 1: CUJ90_03570; sulfate adenylyltransferase subunit 2: CUJ90_03565.
  N-Acetylornithine <=> L-Ornithine. N-Acetylornithine + H2O <=> Acetate + L-Ornithine (R00669, EC 3.5.1.16). Catalysed by acetylornithine deacetylase: argE (CUJ90_01940), argE (CUJ90_07965).
  Ethanol <=> Acetaldehyde. Ethanol + NADP+ <=> Acetaldehyde + NADPH + H+ (R00746, EC 1.1.1.2). Catalysed by alcohol dehydrogenase (NADP+): CUJ90_31655; alcohol dehydrogenase (NADP+): CUJ90_18515.
  Ethanol <=> Acetaldehyde. Ethanol + NAD+ <=> Acetaldehyde + NADH + H+ (R00754, EC 1.1.1.1). Catalysed by S-(hydroxymethyl)glutathione dehydrogenase / alcohol dehydrogenase: CUJ90_14835, CUJ90_19560; alcohol dehydrogenase, propanol-preferring: CUJ90_08915, CUJ90_09000.
  5-Phosphoribosylamine <=> 5-Phospho-alpha-D-ribose 1-diphosphate. 5-Phosphoribosylamine + Diphosphate + L-Glutamate <=> L-Glutamine + 5-Phospho-alpha-D-ribose 1-diphosphate + H2O (R01072, EC 2.4.2.14). Catalysed by amidophosphoribosyltransferase: CUJ90_24420.
  L-Leucine <=> 4-Methyl-2-oxopentanoate. L-Leucine + 2-Oxoglutarate <=> 4-Methyl-2-oxopentanoate + L-Glutamate (R01090, EC 2.6.1.42). Catalysed by branched-chain amino acid aminotransferase: CUJ90_14975.
  Butanoyl-CoA <=> Crotonoyl-CoA. Butanoyl-CoA + NAD+ <=> Crotonoyl-CoA + NADH + H+ (R01171, EC 1.3.1.44). Catalysed by enoyl-[acyl-carrier protein] reductase / trans-2-enoyl-CoA reductase (NAD+): CUJ90_08785.
  Butanoyl-CoA <=> Crotonoyl-CoA. Butanoyl-CoA + FAD <=> FADH2 + Crotonoyl-CoA (R01175, EC 1.3.8.1, 1.3.8.7). Catalysed by butyryl-CoA dehydrogenase: CUJ90_01155; acyl-CoA dehydrogenase: CUJ90_05340, CUJ90_23190.
  Phenyllactate <=> Phenylpyruvate. Phenyllactate + NAD+ <=> Phenylpyruvate + NADH + H+ (R01370, EC 1.1.1.237). Catalysed by hydroxycarboxylate dehydrogenase B: CUJ90_29855.
  Phenyllactate <=> Phenylpyruvate. Phenyllactate + NADP+ <=> Phenylpyruvate + NADPH + H+ (R01371, EC 1.1.1.237). Catalysed by hydroxycarboxylate dehydrogenase B: CUJ90_29855.
  alpha-D-Glucose <=> beta-D-Glucose (R01602, EC 5.1.3.3). Catalysed by aldose 1-epimerase: CUJ90_15570, CUJ90_24805.
  beta-D-Glucose <=> beta-D-Glucose 6-phosphate. ATP + beta-D-Glucose <=> ADP + beta-D-Glucose 6-phosphate (R01600, EC 2.7.1.2). Catalysed by glucokinase: CUJ90_03820.
  beta-D-Glucose <=> beta-D-Glucose 6-phosphate. Polyphosphate + beta-D-Glucose <=> Polyphosphate + beta-D-Glucose 6-phosphate (R02187, EC 2.7.1.63). Catalysed by polyphosphate glucokinase: CUJ90_23375.
  Apo-[acyl-carrier protein] <=> Acyl-carrier protein. CoA + Apo-[acyl-carrier protein] <=> Adenosine 3',5'-bisphosphate + Acyl-carrier protein (R01625, EC 2.7.8.7). Catalysed by holo-[acyl-carrier protein] synthase: CUJ90_13135.
  alpha-D-Glucose <=> alpha-D-Glucose 6-phosphate. ATP + alpha-D-Glucose <=> ADP + alpha-D-Glucose 6-phosphate (R01786, EC 2.7.1.2). Catalysed by glucokinase: CUJ90_03820.
  alpha-D-Glucose <=> alpha-D-Glucose 6-phosphate. Polyphosphate + alpha-D-Glucose <=> Polyphosphate + alpha-D-Glucose 6-phosphate (R02189, EC 2.7.1.63). Catalysed by polyphosphate glucokinase: CUJ90_23375.
  N-Acetylornithine <=> N-Acetyl-L-glutamate 5-semialdehyde. N-Acetylornithine + 2-Oxoglutarate <=> N-Acetyl-L-glutamate 5-semialdehyde + L-Glutamate (R02283, EC 2.6.1.11). Catalysed by acetylornithine/N-succinyldiaminopimelate aminotransferase: CUJ90_14290.
  Prunasin <=> Mandelonitrile. Prunasin + H2O <=> Mandelonitrile + D-Glucose (R02558, EC 3.2.1.21). Catalysed by beta-glucosidase: CUJ90_25110; beta-glucosidase: CUJ90_27490.
  Prunasin <=> Amygdalin. Prunasin + D-Glucose <=> Amygdalin + H2O (R02985, EC 3.2.1.21). Catalysed by beta-glucosidase: CUJ90_25110; beta-glucosidase: CUJ90_27490.
  (S)-3-Hydroxybutanoyl-CoA <=> Crotonoyl-CoA. (S)-3-Hydroxybutanoyl-CoA <=> Crotonoyl-CoA + H2O (R03026, EC 4.2.1.150, 4.2.1.17). Catalysed by enoyl-CoA hydratase: CUJ90_15990; short-chain-enoyl-CoA hydratase: CUJ90_22970.
  (S)-2-Methylbutanoyl-CoA <=> 2-Methylbut-2-enoyl-CoA. (S)-2-Methylbutanoyl-CoA + Acceptor <=> 2-Methylbut-2-enoyl-CoA + Reduced acceptor (R03172, EC 1.3.8.1, 1.3.8.7). Catalysed by butyryl-CoA dehydrogenase: CUJ90_01155; acyl-CoA dehydrogenase: CUJ90_05340, CUJ90_23190.
  Links (S)-2-Methylbutanoyl-CoA and CoA. (S)-2-Methylbutanoyl-CoA + Enzyme N6-(dihydrolipoyl)lysine <=> CoA + [Dihydrolipoyllysine-residue (2-methylpropanoyl)transferase] S-(2-methylbutanoyl)dihydrolipoyllysine (R03174, EC 2.3.1.168). Catalysed by 2-oxoisovalerate dehydrogenase E2 component (dihydrolipoyl transacylase): CUJ90_25320.
  (R)-3-(4-Hydroxyphenyl)lactate <=> 3-(4-Hydroxyphenyl)pyruvate. (R)-3-(4-Hydroxyphenyl)lactate + NAD+ <=> 3-(4-Hydroxyphenyl)pyruvate + NADH + H+ (R03337, EC 1.1.1.237). Catalysed by hydroxycarboxylate dehydrogenase B: CUJ90_29855.
  (R)-3-(4-Hydroxyphenyl)lactate <=> 3-(4-Hydroxyphenyl)pyruvate. (R)-3-(4-Hydroxyphenyl)lactate + NADP+ <=> 3-(4-Hydroxyphenyl)pyruvate + NADPH + H+ (R03339, EC 1.1.1.237). Catalysed by hydroxycarboxylate dehydrogenase B: CUJ90_29855.
  5-Phosphoribosylamine <=> 5'-Phosphoribosylglycinamide. ATP + 5-Phosphoribosylamine + Glycine <=> ADP + Orthophosphate + 5'-Phosphoribosylglycinamide (R04144, EC 6.3.4.13). Catalysed by phosphoribosylamine---glycine ligase: CUJ90_04985.
  5'-Phosphoribosylglycinamide <=> 5'-Phosphoribosyl-N-formylglycinamide. 10-Formyltetrahydrofolate + 5'-Phosphoribosylglycinamide <=> Tetrahydrofolate + 5'-Phosphoribosyl-N-formylglycinamide (R04325, EC 2.1.2.2). Catalysed by phosphoribosylglycinamide formyltransferase 1: CUJ90_14380.
  5'-Phosphoribosyl-N-formylglycinamide <=> 2-(Formamido)-N1-(5'-phosphoribosyl)acetamidine. ATP + 5'-Phosphoribosyl-N-formylglycinamide + L-Glutamine + H2O <=> ADP + Orthophosphate + 2-(Formamido)-N1-(5'-phosphoribosyl)acetamidine + L-Glutamate (R04463, EC 6.3.5.3). Catalysed by phosphoribosylformylglycinamidine synthase: CUJ90_08400.
  2-(Formamido)-N1-(5'-phosphoribosyl)acetamidine <=> Aminoimidazole ribotide. ATP + 2-(Formamido)-N1-(5'-phosphoribosyl)acetamidine <=> ADP + Orthophosphate + Aminoimidazole ribotide (R04208, EC 6.3.3.1). Catalysed by phosphoribosylformylglycinamidine cyclo-ligase: CUJ90_02595.
  Aminoimidazole ribotide <=> 5-Carboxyamino-1-(5-phospho-D-ribosyl)imidazole. ATP + Aminoimidazole ribotide + HCO3- <=> ADP + Orthophosphate + 5-Carboxyamino-1-(5-phospho-D-ribosyl)imidazole (R07404, EC 6.3.4.18). Catalysed by 5-(carboxyamino)imidazole ribonucleotide synthase: CUJ90_14935.
  5-Carboxyamino-1-(5-phospho-D-ribosyl)imidazole <=> 1-(5-Phospho-D-ribosyl)-5-amino-4-imidazolecarboxylate (R07405, EC 5.4.99.18). Catalysed by 5-(carboxyamino)imidazole ribonucleotide mutase: purE (CUJ90_14940).
  1-(5-Phospho-D-ribosyl)-5-amino-4-imidazolecarboxylate <=> 1-(5'-Phosphoribosyl)-5-amino-4-(N-succinocarboxamide)-imidazole. ATP + 1-(5-Phospho-D-ribosyl)-5-amino-4-imidazolecarboxylate + L-Aspartate <=> ADP + Orthophosphate + 1-(5'-Phosphoribosyl)-5-amino-4-(N-succinocarboxamide)-imidazole (R04591, EC 6.3.2.6). Catalysed by phosphoribosylaminoimidazole-succinocarboxamide synthase: CUJ90_14945.
  1-(5'-Phosphoribosyl)-5-amino-4-(N-succinocarboxamide)-imidazole <=> 1-(5'-Phosphoribosyl)-5-amino-4-imidazolecarboxamide. 1-(5'-Phosphoribosyl)-5-amino-4-(N-succinocarboxamide)-imidazole <=> Fumarate + 1-(5'-Phosphoribosyl)-5-amino-4-imidazolecarboxamide (R04559, EC 4.3.2.2). Catalysed by adenylosuccinate lyase: CUJ90_15405.
  1-(5'-Phosphoribosyl)-5-amino-4-imidazolecarboxamide <=> 1-(5'-Phosphoribosyl)-5-formamido-4-imidazolecarboxamide. 10-Formyltetrahydrofolate + 1-(5'-Phosphoribosyl)-5-amino-4-imidazolecarboxamide <=> Tetrahydrofolate + 1-(5'-Phosphoribosyl)-5-formamido-4-imidazolecarboxamide (R04560, EC 2.1.2.3). Catalysed by phosphoribosylaminoimidazolecarboxamide formyltransferase / IMP cyclohydrolase: purH.
  5'-Phosphoribosylglycinamide <=> 5'-Phosphoribosyl-N-formylglycinamide. Formate + ATP + 5'-Phosphoribosylglycinamide <=> ADP + Orthophosphate + 5'-Phosphoribosyl-N-formylglycinamide (R06974, EC 6.3.1.21). Catalysed by phosphoribosylglycinamide formyltransferase 2: CUJ90_04750.
  (2S,3S)-3-Hydroxy-2-methylbutanoyl-CoA <=> 2-Methylbut-2-enoyl-CoA. (2S,3S)-3-Hydroxy-2-methylbutanoyl-CoA <=> 2-Methylbut-2-enoyl-CoA + H2O (R04204, EC 4.2.1.17). Catalysed by enoyl-CoA hydratase: CUJ90_15990.
  2-Octaprenyl-6-methoxy-1,4-benzoquinone <=> 2-Octaprenyl-3-methyl-6-methoxy-1,4-benzoquinone. 2-Octaprenyl-6-methoxy-1,4-benzoquinone + S-Adenosyl-L-methionine <=> 2-Octaprenyl-3-methyl-6-methoxy-1,4-benzoquinone + S-Adenosyl-L-homocysteine (R04990). Catalysed by demethylmenaquinone methyltransferase / 2-methoxy-6-polyprenyl-1,4-benzoquinol methylase: CUJ90_02100.
  Ethanol <=> Acetaldehyde. Ethanol + 2 Ferricytochrome c <=> 2 Ferrocytochrome c + Acetaldehyde + 2 H+ (R05198, EC 1.1.2.8). Catalysed by alcohol dehydrogenase (cytochrome c): CUJ90_09050.
  2-Octaprenyl-3-methyl-5-hydroxy-6-methoxy-1,4-benzoquinone <=> Ubiquinone-8. 2-Octaprenyl-3-methyl-5-hydroxy-6-methoxy-1,4-benzoquinone + S-Adenosyl-L-methionine <=> Ubiquinone-8 + S-Adenosyl-L-homocysteine (R05614, EC 2.1.1.64). Catalysed by 2-polyprenyl-6-hydroxyphenyl methylase / 3-demethylubiquinone-9 3-methyltransferase: CUJ90_13675.
  Diplopterol <=> Squalene. Squalene + H2O <=> Diplopterol (R07323, EC 4.2.1.129). Catalysed by squalene-hopene/tetraprenyl-beta-curcumene cyclase: shc (CUJ90_23645).
  Ethanol <=> Acetaldehyde. Ethanol + Ubiquinone <=> Acetaldehyde + Ubiquinol (R09479, EC 1.1.5.5). Catalysed by alcohol dehydrogenase (quinone), cytochrome c subunit: CUJ90_09110, CUJ90_09435, CUJ90_32240.
  UDP-glucose <=> D-Glucose 1-phosphate. UTP + D-Glucose 1-phosphate <=> Diphosphate + UDP-glucose (R00289, EC 2.7.7.9). Catalysed by UTP--glucose-1-phosphate uridylyltransferase: galU (CUJ90_08665), galU (CUJ90_12600), galU (CUJ90_23070).
  D-Fructose <=> D-Fructose 6-phosphate. ATP + D-Fructose <=> ADP + D-Fructose 6-phosphate (R00760, EC 2.7.1.4). Catalysed by fructokinase: CUJ90_01015.
  Sucrose <=> D-Fructose. Sucrose + H2O <=> D-Fructose + D-Glucose (R00801, EC 3.2.1.20). Catalysed by alpha-glucosidase: CUJ90_21510, CUJ90_27665.
  UDP-glucose <=> alpha,alpha'-Trehalose 6-phosphate. UDP-glucose + alpha-D-Glucose 6-phosphate <=> UDP + alpha,alpha'-Trehalose 6-phosphate (R02737, EC 2.4.1.15). Catalysed by trehalose 6-phosphate synthase: otsA (CUJ90_04220), otsA (CUJ90_08535), otsA (CUJ90_13040), otsA (CUJ90_27835).
  alpha,alpha'-Trehalose 6-phosphate <=> alpha,alpha-Trehalose. alpha,alpha'-Trehalose 6-phosphate + H2O <=> alpha,alpha-Trehalose + Orthophosphate (R02778, EC 3.1.3.12). Catalysed by trehalose 6-phosphate phosphatase: otsB (CUJ90_13045).
  (S)-3-Methyl-2-oxopentanoic acid + Enzyme N6-(lipoyl)lysine <=> [Dihydrolipoyllysine-residue (2-methylpropanoyl)transferase] S-(2-methylbutanoyl)dihydrolipoyllysine + CO2 (R04225, EC 1.2.4.4). Catalysed by 2-oxoisovalerate dehydrogenase E1 component subunit alpha: pdhA (CUJ90_25330); 2-oxoisovalerate dehydrogenase E1 component subunit beta: CUJ90_25325.
  Prephytoene diphosphate <=> all-trans-Phytoene + Diphosphate (R07270, EC 2.5.1.32). Catalysed by 15-cis-phytoene synthase: CUJ90_08020.
  Enzyme N6-(dihydrolipoyl)lysine + NAD+ <=> Enzyme N6-(lipoyl)lysine + NADH + H+ (R07618, EC 1.8.1.4). Catalysed by dihydrolipoyl dehydrogenase: lpdA.

## Other genes on the map
  CUJ90_11575: homospermidine synthase [K00808; EC 2.5.1.44]
  CUJ90_13225: phosphate acetyltransferase PlsX [K03621; EC 2.3.1.274]
  CUJ90_30825: hydratase [K12251; EC 3.5.1.53]

This pathway is Biosynthesis of secondary metabolites - Paraburkholderia terricola.
KEGG pathway pts01110

## Modules complete in this genome
  Valine/isoleucine biosynthesis, pyruvate => valine / 2-oxobutanoate => isoleucine (M00019)
  Tryptophan biosynthesis, chorismate => tryptophan (M00023)
  Phenylalanine biosynthesis, chorismate => phenylpyruvate => phenylalanine (M00024)
  Histidine biosynthesis, PRPP => histidine (M00026)
  Glyoxylate cycle (M00012)
  Ubiquinone biosynthesis, prokaryotes, chorismate (+ polyprenyl-PP) => ubiquinol (M00117)
  Pantothenate biosynthesis, valine/L-aspartate => pantothenate (M00119)
  Threonine biosynthesis, aspartate => homoserine => threonine (M00018)
  Heme biosynthesis, plants and bacteria, glutamate => heme (M00121)
  Trehalose biosynthesis, D-glucose-1P => trehalose (M00565)
  Leucine biosynthesis, 2-oxoisovalerate => 2-oxoisocaproate (M00432)
  dTDP-L-Rha biosynthesis, Glc-1P => dTDP-L-Rha (M00793)

## Related pathways
  Glycolysis / Gluconeogenesis; Citrate cycle (TCA cycle); Pentose phosphate pathway; Ascorbate and aldarate metabolism; Steroid biosynthesis; Ubiquinone and other terpenoid-quinone biosynthesis; Arginine biosynthesis; Purine metabolism; Alanine, aspartate and glutamate metabolism; Glycine, serine and threonine metabolism; Monobactam biosynthesis; Cysteine and methionine metabolism; Valine, leucine and isoleucine degradation; Valine, leucine and isoleucine biosynthesis; Lysine biosynthesis; Penicillin and cephalosporin biosynthesis; Carbapenem biosynthesis; Histidine metabolism; Tryptophan metabolism; Phenylalanine, tyrosine and tryptophan biosynthesis; Novobiocin biosynthesis; Phosphonate and phosphinate metabolism; Cyanoamino acid metabolism; Starch and sucrose metabolism; Streptomycin biosynthesis; Polyketide sugar unit biosynthesis; Acarbose and validamycin biosynthesis; Glycerophospholipid metabolism; alpha-Linolenic acid metabolism; Glyoxylate and dicarboxylate metabolism; Butanoate metabolism; Riboflavin metabolism; Pantothenate and CoA biosynthesis; Porphyrin metabolism; Terpenoid backbone biosynthesis; Carotenoid biosynthesis; Sesquiterpenoid and triterpenoid biosynthesis; Biosynthesis of various alkaloids; Biosynthesis of various antibiotics; Biosynthesis of various plant secondary metabolites
